Folate metabolism in Clostridium perfringens F262
Subsystem of AGORA2 Clostridium perfringens F262, a genome-scale metabolic model of Clostridium perfringens F262, version 2.01. It holds 29 reactions and 34 genes.

reaction | equation | compartment | EC | gene rule | PMID
ADCS: 4-amino-4-deoxychorismate synthase | chorismate + L-glutamine => 4-amino-4-deoxychorismate + L-glutamate | cytosol | 2.6.1.85 | 883064.3.1319_21.peg or 883064.3.1320_22.peg | -
ADCL: 4-aminobenzoate synthase | 4-amino-4-deoxychorismate => 4-Aminobenzoate + H+ + Pyruvate | cytosol | 4.1.3.38 | 883064.3.1321.peg | -
DHPS: dihydropteroate synthase | 2-Amino-4-hydroxy-6-hydroxymethyl-7,8-dihydropteridine + 4-Aminobenzoate => Dihydropteroate + H2O | cytosol | 2.5.1.15 | (HA1_RS06505 or WP_003458532.1) or WP_003480405.1 | -
DHFS: dihydrofolate synthase | ATP + Dihydropteroate + L-glutamate => ADP + 7,8-Dihydrofolate + H+ + phosphate | cytosol | 6.3.2.12 | 883064.3.2236_11_19.peg | -
DHFOR2: dihydrofolate reductase | 7,8-Dihydrofolate + NADP+ <=> Folate + NADPH | cytosol | 1.5.1.3 | HA1_RS00240 | -
DHFR: Dihydrofolate Reductase | 7,8-Dihydrofolate + H+ + NADPH <=> NADP+ + 5,6,7,8-Tetrahydrofolate | cytosol | 1.5.1.3 | 883064.3.1324_16.peg or 883064.3.43_12.peg | -
5MTHFGLUNFT: 5-Formyltetrahydrofolate:L-glutamate N-formiminotransferase | 5-formyltetrahydrofolate(2-) + L-glutamate <=> H+ + N-Formyl-L-glutamate + 5,6,7,8-Tetrahydrofolate | cytosol | - | fmt [WP_003471675.1] or WP_003480701.1 or HA1_RS10135 or HA1_RS04685 | -
FPGS_tm: TetrahydrofolateL-glutamate gamma-ligase (ADP-forming) | ATP + L-glutamate + 5,6,7,8-Tetrahydrofolate => ADP + H+ + phosphate + Tetrahydrofolyl-[Glu](2) | cytosol | 6.3.2.17 | 883064.3.2236_11_19.peg | -
FTHFL: Formate-Tetrahydrofolate Ligase | ATP + Formate + 5,6,7,8-Tetrahydrofolate => 10-Formyltetrahydrofolate + ADP + phosphate | cytosol | 6.3.2.17 | I6G60_RS02685 [WP_003459368.1] or HA1_RS14075 | -
FPGS7: Folylpolyglutamate Synthetase (10Fthf) | 10-Formyltetrahydrofolate + ATP + 4 L-glutamate => 10-formyltetrahydrofolate-[Glu](5) + ADP + 3 H2O + H+ + phosphate | cytosol | 6.3.2.17 | HA1_RS11010 and HA1_RS11010 | -
MTHFC: Methenyltetrahydrofolate Cyclohydrolase | H2O + 5,10-Methenyltetrahydrofolate <=> 10-Formyltetrahydrofolate + H+ | cytosol | 3.5.4.9 | (HA1_RS14075 or I6G60_RS02685 [WP_003459368.1]) or (HA1_RS10530 and (HA1_RS10530 or WP_003481894.1)) | -
GLUFORT: Glutamate formiminotransferase (EC 2.1.2.5) @ Glutamate formyltransferase | 5-Formiminotetrahydrofolate + L-glutamate <=> N-Formimidoyl-L-glutamate + H+ + 5,6,7,8-Tetrahydrofolate | cytosol | 2.1.2.5 | fmt [WP_003471675.1] or WP_003480701.1 or HA1_RS10135 or HA1_RS04685 | -
GLYCL: Glycine Cleavage System | Glycine + NAD+ + 5,6,7,8-Tetrahydrofolate => CO2 + 5,10-Methylenetetrahydrofolate + NADH + Ammonium | cytosol | 2.1.2.10 | HA1_RS03420 or WP_003461485.1 | -
MTHFD: Methylenetetrahydrofolate Dehydrogenase (NADP) | 5,10-Methylenetetrahydrofolate + NADP+ <=> 5,10-Methenyltetrahydrofolate + NADPH | cytosol | 1.5.1.5 | HA1_RS10530 and (WP_003481894.1 or HA1_RS10530) | -
FOMETR: aminomethyltransferase | 5-formyltetrahydrofolate(2-) + H+ <=> H2O + 5,10-Methenyltetrahydrofolate | cytosol | - | WP_003461485.1 or HA1_RS03420 | -
FORTHFC: Formiminotetrahydrofolate Cyclodeaminase (Ec 4.3.1.4) | 5-Formiminotetrahydrofolate + 2 H+ <=> 5,10-Methenyltetrahydrofolate + Ammonium | cytosol | 3.2.1.18 | HA1_RS10755 | -
THFHL: rxn03005 | N2-Formyl-N1-(5-phospho-D-ribosyl)glycinamide + 2 H+ + 5,6,7,8-Tetrahydrofolate <=> N1-(5-Phospho-D-ribosyl)glycinamide + H2O + 5,10-Methenyltetrahydrofolate | cytosol | - | WP_003461485.1 or HA1_RS03420 | -
FOLD3: dihydropteroate synthase | 2-Amino-4-hydroxy-6-hydroxymethyl-7,8-dihydropteridine diphosphate + 4-Aminobenzoate => Dihydropteroate + Diphosphate | cytosol | 2.5.1.15 | 883064.3.1324_16.peg | -
AKP1: alkaline phosphatase (Dihydroneopterin) | 7,8-dihydroneopterin 3-triphosphate(4-) + 3 H2O => Dihydroneopterin + 2 H+ + 3 phosphate | cytosol | 3.1.3.1 | (WP_011590862.1 or WP_003480439.1 or WP_003457247.1 or WP_050881108.1 or I6G60_RS07290 [WP_003449611.1] or WP_003480152.1) or HA1_RS06500 | -
DHNPA: dihydroneopterin aldolase | Dihydroneopterin => 2-Amino-4-hydroxy-6-hydroxymethyl-7,8-dihydropteridine + glycolaldehyde | cytosol | 4.1.2.25 | 883064.3.1325_7.peg | -
HPPK: 2-amino-4-hydroxy-6-hydroxymethyldihydropteridine diphosphokinase | 2-Amino-4-hydroxy-6-hydroxymethyl-7,8-dihydropteridine + ATP => 2-Amino-4-hydroxy-6-hydroxymethyl-7,8-dihydropteridine diphosphate + AMP + H+ | cytosol | 2.7.6.3 | 883064.3.1325_7.peg | -
DAPMDH: Meso-diaminopimelate D-dehydrogenase | meso-2,6-Diaminoheptanedioate + H2O + NADP+ <=> H+ + L-2-Amino-6-oxopimelate + NADPH + Ammonium | cytosol | 1.4.1.16 | 883064.3.587.peg | -
DNTPPA: Dihydroneopterin triphosphate pyrophosphatase | 7,8-dihydroneopterin 3-triphosphate(4-) + H2O => Dihydroneopterin monophosphate + H+ + Diphosphate | cytosol | 3.6.1.- | - | -
DNMPPA: Dihydroneopterin monophosphate dephosphorylase | Dihydroneopterin monophosphate + H2O => Dihydroneopterin + phosphate | cytosol | 3.6.1.- | - | -
FTHFCL: 5-Formethyltetrahydrofolate Cyclo-Ligase | 5-formyltetrahydrofolate(2-) + ATP => ADP + 5,10-Methenyltetrahydrofolate + phosphate | cytosol | 6.3.3.2 | HA1_RS13335 or WP_003482328.1 | -
r0120: GTP 7, 8-8, 9-Dihydrolase | GTP + H2O => Formamidopyrimidine nucleoside triphosphate | cytosol | 3.5.4.16 | HA1_RS06495 | -
r0775: Formamidopyrimidine Nucleoside Triphosphate 7, 8-8, 9-Dihydrolase | Formamidopyrimidine nucleoside triphosphate + H2O => 2,5-Diaminopyrimidine nucleoside triphosphate + Formate + H+ | cytosol | 3.5.4.16 | HA1_RS06495 | -
r0777: GTP 7, 8-8, 9-Dihydrolase | 2,5-Diaminopyrimidine nucleoside triphosphate => 2,5-Diamino-6-(5-triphosphoryl-3,4-trihydroxy-2-oxopentyl)- amino-4-oxopyrimidine | cytosol | 3.5.4.16 | HA1_RS06495 | -
r0708: 2-Amino-4-Hydroxy-6- (Erythro-1, 2, 3-Trihydroxypropyl) Dihydropteridine Triphosphate 7, 8-8, 9-Dihydrolase | 7,8-dihydroneopterin 3-triphosphate(4-) + H2O => 2,5-Diamino-6-(5-triphosphoryl-3,4-trihydroxy-2-oxopentyl)- amino-4-oxopyrimidine | cytosol | 3.5.4.16 | HA1_RS06495 | -